One subsystem of AGORA2 Escherichia coli KTE84, a genome-scale metabolic model of Escherichia coli KTE84, version 2.01: 9 reactions and 12 genes.

- Fe2+ + Protoporphyrin -> 2 H+ + Protoheme in the cytosol. Ferrochelatase, Cytosol, encoded by A1W3_RS16435.
- Farnesyl diphosphate + H2O + Protoheme -> Heme O + Diphosphate in the cytosol. Heme O synthase (EC 2.5.1.-), encoded by A1W3_RS16680.
- L-Glutamate 1-semialdehyde <-> 5-Amino-4-oxopentanoate in the cytosol. glutamate-1-semialdehyde aminotransferase (EC 5.4.3.8), encoded by A1W3_RS17830.
- 2 5-Amino-4-oxopentanoate -> 2 H2O + H+ + Porphobilinogen in the cytosol. Porphobilinogen Synthase (EC 4.2.1.24), encoded by A1W3_RS16955 or WP_000444012.1.
- H2O + 4 Porphobilinogen -> Hydroxymethylbilane + 4 Ammonium in the cytosol. Hydroxymethylbilane Synthase (EC 2.5.1.61, 4.3.1.8), encoded by A1W3_RS00375.
- Hydroxymethylbilane -> H2O + Uroporphyrinogen III in the cytosol. Uroporphyrinogen-Iii Synthase (EC 4.2.1.75), encoded by (A1W3_RS00380 or WP_000026055.1) or (A1W3_RS17035 or WP_001591604.1).
- 4 H+ + Uroporphyrinogen III -> 4 CO2 + Coproporphyrinogen III in the cytosol. Uroporphyrinogen Decarboxylase (Uroporphyrinogen Iii) (EC 4.1.1.37), encoded by A1W3_RS20560.
- Coproporphyrinogen III + 2 H+ + O2 -> 2 CO2 + 2 H2O + Protoporphyrinogen IX in the cytosol. Coproporphyrinogen Oxidase (O2 Required) (EC 1.3.3.3), encoded by A1W3_RS07255.
- UroporphyrinogenI + 4 H+ -> 4 CO2 + Coproporphyrinogen I in the cytosol. uroporphyrinogen decarboxylase (uroporphyrinogen I) (EC 4.1.1.37), encoded by A1W3_RS20560.

Subsystem: Heme synthesis